Fatty acid synthesis in Enterococcus faecalis B3042
Subsystem of AGORA2 Enterococcus faecalis B3042, a genome-scale metabolic model of Enterococcus faecalis B3042, version 2.01. It holds 109 reactions and 6 genes.

- 2-methylpropionyl-ACP,isobutyryl-ACP + H+ + Malonyl-[acyl-carrier protein] → 4-methyl-3-oxo-pentanoyl-ACP + acyl carrier protein + CO2 in the cytosol. 2-methylpropionyl-ACPmalonyl-[acyl-carrier-protein] C-acyltransferase (decarboxylating) (EC 2.3.1.41), encoded by SAE_RS18800 and (SAE_RS07045 or SAE_RS18775).
- 4-methyl-3-oxo-pentanoyl-ACP + H+ + NADPH ⇌ 4-methyl-3-hydroxy-pentanoyl-ACP + NADP+ in the cytosol. 4-methyl-3-oxo-pentanoyl-ACPNADP+ oxidoreductase (EC 1.1.1.100), encoded by SAE_RS18780.
- 3-methylbutanoyl-ACP,isovaleryl-ACP + H+ + Malonyl-[acyl-carrier protein] → 5-methyl-3-oxo-hexanoyl-ACP + acyl carrier protein + CO2 in the cytosol. 3-methylbutanoyl-ACPmalonyl-[acyl-carrier-protein] C-acyltransferase (decarboxylating) (EC 2.3.1.41), encoded by SAE_RS18800 and (SAE_RS07045 or SAE_RS18775).
- 5-methyl-3-oxo-hexanoyl-ACP + H+ + NADPH ⇌ 5-methyl-3-hydroxy-hexanoyl-ACP + NADP+ in the cytosol. 5-methyl-3-oxo-hexanoyl-ACPNADP+ oxidoreductase (EC 1.1.1.100), encoded by SAE_RS18780.
- 5-methyl-3-hydroxy-hexanoyl-ACP → 5-methyl-trans-hex-2-enoyl-ACP + H2O in the cytosol. 5-methyl-3-hydroxy-hexanoyl-ACP hydro-lyase (EC 4.2.1.59), no gene assigned.
- 5-methyl-trans-hex-2-enoyl-ACP + H+ + NADH → 5-methyl-hexanoyl-ACP + NAD+ in the cytosol. 5-methyl-trans-hex-2-enoyl-ACPNAD+ oxidoreductase (A-specific) (EC 1.3.1.9), encoded by SAE_RS07040.
- 5-methyl-hexanoyl-ACP + H+ + Malonyl-[acyl-carrier protein] → 7-methyl-3-oxo-octanoyl-ACP + acyl carrier protein + CO2 in the cytosol. 5-methyl-hexanoyl-ACPmalonyl-[acyl-carrier-protein] C-acyltransferase (decarboxylating) (EC 2.3.1.41), encoded by (SAE_RS07045 or SAE_RS18775) and SAE_RS18800.
- 7-methyl-3-oxo-octanoyl-ACP + H+ + NADPH ⇌ 7-methyl-3-hydroxy-octanoyl-ACP + NADP+ in the cytosol. 7-methyl-3-oxo-octanoyl-ACPNADP+ oxidoreductase (EC 1.1.1.100), encoded by SAE_RS18780.
- 7-methyl-3-hydroxy-octanoyl-ACP → 7-methyl-trans-oct-2-enoyl-ACP + H2O in the cytosol. 7-methyl-3-hydroxy-octanoyl-ACP hydro-lyase (EC 4.2.1.59), no gene assigned.
- 7-methyl-trans-oct-2-enoyl-ACP + H+ + NADH → 7-methyl-octanoyl-ACP + NAD+ in the cytosol. 7-methyl-trans-oct-2-enoyl-ACPNAD+ oxidoreductase (A-specific) (EC 1.3.1.9), encoded by SAE_RS07040.
- 7-methyl-octanoyl-ACP + H+ + Malonyl-[acyl-carrier protein] → 9-methyl-3-oxo-decanoyl-ACP + acyl carrier protein + CO2 in the cytosol. 7-methyl-octanoyl-ACPmalonyl-[acyl-carrier-protein] C-acyltransferase (decarboxylating) (EC 2.3.1.41), encoded by (SAE_RS18775 or SAE_RS07045) and SAE_RS18800.
- 9-methyl-3-oxo-decanoyl-ACP + H+ + NADPH ⇌ 9-methyl-3-hydroxy-decanoyl-ACP + NADP+ in the cytosol. 9-methyl-3-oxo-decanoyl-ACPNADP+ oxidoreductase (EC 1.1.1.100), encoded by SAE_RS18780.
- 9-methyl-3-hydroxy-decanoyl-ACP → 9-methyl-trans-dec-2-enoyl-ACP + H2O in the cytosol. 9-methyl-3-hydroxy-decanoyl-ACP hydro-lyase (EC 4.2.1.59), no gene assigned.
- 9-methyl-trans-dec-2-enoyl-ACP + H+ + NADH → 9-methyl-decanoyl-ACP + NAD+ in the cytosol. 9-methyl-trans-dec-2-enoyl-ACPNAD+ oxidoreductase (A-specific) (EC 1.3.1.9), encoded by SAE_RS07040.
- 9-methyl-decanoyl-ACP + H+ + Malonyl-[acyl-carrier protein] → 11-methyl-3-oxo-dodecanoyl-ACP + acyl carrier protein + CO2 in the cytosol. 9-methyl-decanoyl-ACPmalonyl-[acyl-carrier-protein] C-acyltransferase (decarboxylating) (EC 2.3.1.41), encoded by (SAE_RS07045 or SAE_RS18775) and SAE_RS18800.
- 11-methyl-3-oxo-dodecanoyl-ACP + H+ + NADPH ⇌ 11-methyl-3-hydroxy-dodecanoyl-ACP + NADP+ in the cytosol. 11-methyl-3-oxo-dodecanoyl-ACPNADP+ oxidoreductase (EC 1.1.1.100), encoded by SAE_RS18780.
- 11-methyl-3-hydroxy-dodecanoyl-ACP → 11-methyl-trans-dodec-2-enoyl-ACP + H2O in the cytosol. 11-methyl-3-hydroxy-dodecanoyl-ACP hydro-lyase (EC 4.2.1.59), no gene assigned.
- 11-methyl-trans-dodec-2-enoyl-ACP + H+ + NADH → 11-methyl-dodecanoyl-ACP + NAD+ in the cytosol. 11-methyl-trans-dodec-2-enoyl-ACPNAD+ oxidoreductase (A-specific) (EC 1.3.1.9), encoded by SAE_RS07040.
- 11-methyl-dodecanoyl-ACP + H+ + Malonyl-[acyl-carrier protein] → 13-methyl-3-oxo-tetra-decanoyl-ACP + acyl carrier protein + CO2 in the cytosol. 11-methyl-dodecanoyl-ACPmalonyl-[acyl-carrier-protein] C-acyltransferase (decarboxylating) (EC 2.3.1.41), encoded by SAE_RS18800 and (SAE_RS18775 or SAE_RS07045).
- 13-methyl-3-oxo-tetra-decanoyl-ACP + H+ + NADPH ⇌ 13-methyl-3-hydroxy-tetra-decanoyl-ACP + NADP+ in the cytosol. 13-methyl-3-oxo-tetra-decanoyl-ACPNADP+ oxidoreductase (EC 1.1.1.100), encoded by SAE_RS18780.
- 13-methyl-3-hydroxy-tetra-decanoyl-ACP → 13-methyl-trans-tetra-dec-2-enoyl-ACP + H2O in the cytosol. 13-methyl-3-hydroxy-tetra-decanoyl-ACP hydro-lyase (EC 4.2.1.59), no gene assigned.
- 13-methyl-trans-tetra-dec-2-enoyl-ACP + H+ + NADH → 13-methyl-tetra-decanoyl-ACP + NAD+ in the cytosol. 13-methyl-trans-tetra-dec-2-enoyl-ACPNAD+ oxidoreductase (A-specific) (EC 1.3.1.9), encoded by SAE_RS07040.
- 13-methyl-tetra-decanoyl-ACP + H+ + Malonyl-[acyl-carrier protein] → 15-methyl-3-oxo-hexa-decanoyl-ACP + acyl carrier protein + CO2 in the cytosol. 13-methyl-tetra-decanoyl-ACPmalonyl-[acyl-carrier-protein] C-acyltransferase (decarboxylating) (EC 2.3.1.41), encoded by (SAE_RS18775 or SAE_RS07045) and SAE_RS18800.
- 15-methyl-3-oxo-hexa-decanoyl-ACP + H+ + NADPH ⇌ 15-methyl-3-hydroxy-hexa-decanoyl-ACP + NADP+ in the cytosol. 15-methyl-3-oxo-hexa-decanoyl-ACPNADP+ oxidoreductase (EC 1.1.1.100), encoded by SAE_RS18780.
- 15-methyl-3-hydroxy-hexa-decanoyl-ACP → 15-methyl-trans-hexa-dec-2-enoyl-ACP + H2O in the cytosol. 15-methyl-3-hydroxy-hexa-decanoyl-ACP hydro-lyase (EC 4.2.1.59), no gene assigned.
- 15-methyl-trans-hexa-dec-2-enoyl-ACP + H+ + NADH → 15-methyl-hexa-decanoyl-ACP + NAD+ in the cytosol. 15-methyl-trans-hexa-dec-2-enoyl-ACPNAD+ oxidoreductase (A-specific) (EC 1.3.1.9), encoded by SAE_RS07040.
- 2-methylbutanoyl-ACP,2-methylbutyryl-ACP + H+ + Malonyl-[acyl-carrier protein] → 4-methyl-3-oxo-hexanoyl-ACP + acyl carrier protein + CO2 in the cytosol. 4-methyl-3-oxo-hexanoyl-ACPmalonyl-[acyl-carrier-protein] C-acyltransferase (decarboxylating) (EC 2.3.1.41), encoded by SAE_RS18800 and (SAE_RS18775 or SAE_RS07045).
- 4-methyl-3-oxo-hexanoyl-ACP + H+ + NADPH ⇌ 4-methyl-3-hydroxy-hexanoyl-ACP + NADP+ in the cytosol. 4-methyl-3-oxo-hexanoyl-ACPNADP+ oxidoreductase (EC 1.1.1.100), encoded by SAE_RS18780.
- 4-methyl-3-hydroxy-hexanoyl-ACP → 4-methyl-trans-hex-2-enoyl-ACP + H2O in the cytosol. 4-methyl-3-hydroxy-hexanoyl-ACP hydro-lyase (EC 4.2.1.59), no gene assigned.
- 4-methyl-trans-hex-2-enoyl-ACP + H+ + NADH → 4-methyl-hexanoyl-ACP + NAD+ in the cytosol. 4-methyl-trans-hex-2-enoyl-ACPNAD+ oxidoreductase (A-specific) (EC 1.3.1.9), encoded by SAE_RS07040.
- 4-methyl-hexanoyl-ACP + H+ + Malonyl-[acyl-carrier protein] → 6-methyl-3-oxo-octanoyl-ACP + acyl carrier protein + CO2 in the cytosol. 4-methyl-hexanoyl-ACPmalonyl-[acyl-carrier-protein] C-acyltransferase (decarboxylating) (EC 2.3.1.41), encoded by SAE_RS18800 and (SAE_RS07045 or SAE_RS18775).
- 6-methyl-3-oxo-octanoyl-ACP + H+ + NADPH ⇌ 6-methyl-3-hydroxy-octanoyl-ACP + NADP+ in the cytosol. 6-methyl-3-oxo-octanoyl-ACPNADP+ oxidoreductase (EC 1.1.1.100), encoded by SAE_RS18780.
- 6-methyl-3-hydroxy-octanoyl-ACP → 6-methyl-trans-oct-2-enoyl-ACP + H2O in the cytosol. 6-methyl-3-hydroxy-octanoyl-ACP hydro-lyase (EC 4.2.1.59), no gene assigned.
- 6-methyl-trans-oct-2-enoyl-ACP + H+ + NADH → 6-methyl-octanoyl-ACP + NAD+ in the cytosol. 6-methyl-trans-oct-2-enoyl-ACPNAD+ oxidoreductase (A-specific) (EC 1.3.1.9), encoded by SAE_RS07040.
- 6-methyl-octanoyl-ACP + H+ + Malonyl-[acyl-carrier protein] → 8-methyl-3-oxo-decanoyl-ACP + acyl carrier protein + CO2 in the cytosol. 6-methyl-octanoyl-ACPmalonyl-[acyl-carrier-protein] C-acyltransferase (decarboxylating) (EC 2.3.1.41), encoded by SAE_RS18800 and (SAE_RS18775 or SAE_RS07045).
- 8-methyl-3-oxo-decanoyl-ACP + H+ + NADPH ⇌ 8-methyl-3-hydroxy-decanoyl-ACP + NADP+ in the cytosol. 8-methyl-3-oxo-decanoyl-ACPNADP+ oxidoreductase (EC 1.1.1.100), encoded by SAE_RS18780.
- 8-methyl-3-hydroxy-decanoyl-ACP → 8-methyl-trans-dec-2-enoyl-ACP + H2O in the cytosol. 8-methyl-3-hydroxy-decanoyl-ACP hydro-lyase (EC 4.2.1.59), no gene assigned.
- 8-methyl-trans-dec-2-enoyl-ACP + H+ + NADH → 8-methyl-decanoyl-ACP + NAD+ in the cytosol. 8-methyl-trans-dec-2-enoyl-ACPNAD+ oxidoreductase (A-specific) (EC 1.3.1.9), encoded by SAE_RS07040.
- 8-methyl-decanoyl-ACP + H+ + Malonyl-[acyl-carrier protein] → 10-methyl-3-oxo-dodecanoyl-ACP + acyl carrier protein + CO2 in the cytosol. 8-methyl-decanoyl-ACPmalonyl-[acyl-carrier-protein] C-acyltransferase (decarboxylating) (EC 2.3.1.41), encoded by SAE_RS18800 and (SAE_RS18775 or SAE_RS07045).
- 10-methyl-3-oxo-dodecanoyl-ACP + H+ + NADPH ⇌ 10-methyl-3-hydroxy-dodecanoyl-ACP + NADP+ in the cytosol. 10-methyl-3-oxo-dodecanoyl-ACPNADP+ oxidoreductase (EC 1.1.1.100), encoded by SAE_RS18780.
- 10-methyl-3-hydroxy-dodecanoyl-ACP → 10-methyl-trans-dodec-2-enoyl-ACP + H2O in the cytosol. 10-methyl-3-hydroxy-dodecanoyl-ACP hydro-lyase (EC 4.2.1.59), no gene assigned.
- 10-methyl-trans-dodec-2-enoyl-ACP + H+ + NADH → 10-methyl-dodecanoyl-ACP + NAD+ in the cytosol. 10-methyl-trans-dodec-2-enoyl-ACPNAD+ oxidoreductase (A-specific) (EC 1.3.1.9), encoded by SAE_RS07040.
- 10-methyl-dodecanoyl-ACP + H+ + Malonyl-[acyl-carrier protein] → 12-methyl-3-oxo-tetra-decanoyl-ACP + acyl carrier protein + CO2 in the cytosol. 10-methyl-dodecanoyl-ACPmalonyl-[acyl-carrier-protein] C-acyltransferase (decarboxylating) (EC 2.3.1.41), encoded by (SAE_RS18775 or SAE_RS07045) and SAE_RS18800.
- 12-methyl-3-oxo-tetra-decanoyl-ACP + H+ + NADPH ⇌ 12-methyl-3-hydroxy-tetra-decanoyl-ACP + NADP+ in the cytosol. 12-methyl-3-oxo-tetra-decanoyl-ACPNADP+ oxidoreductase (EC 1.1.1.100), encoded by SAE_RS18780.
- 12-methyl-3-hydroxy-tetra-decanoyl-ACP → 12-methyl-trans-tetra-dec-2-enoyl-ACP + H2O in the cytosol. 12-methyl-3-hydroxy-tetra-decanoyl-ACP hydro-lyase (EC 4.2.1.59), no gene assigned.
- 12-methyl-trans-tetra-dec-2-enoyl-ACP + H+ + NADH → 12-methyl-tetra-decanoyl-ACP + NAD+ in the cytosol. 12-methyl-trans-tetra-dec-2-enoyl-ACPNAD+ oxidoreductase (A-specific) (EC 1.3.1.9), encoded by SAE_RS07040.
- 12-methyl-tetra-decanoyl-ACP + H+ + Malonyl-[acyl-carrier protein] → 14-methyl-3-oxo-hexa-decanoyl-ACP + acyl carrier protein + CO2 in the cytosol. 12-methyl-tetra-decanoyl-ACPmalonyl-[acyl-carrier-protein] C-acyltransferase (decarboxylating) (EC 2.3.1.41), encoded by (SAE_RS18775 or SAE_RS07045) and SAE_RS18800.
- 14-methyl-3-oxo-hexa-decanoyl-ACP + H+ + NADPH ⇌ 14-methyl-3-hydroxy-hexa-decanoyl-ACP + NADP+ in the cytosol. 14-methyl-3-oxo-hexa-decanoyl-ACPNADP+ oxidoreductase (EC 1.1.1.100), encoded by SAE_RS18780.
- 14-methyl-3-hydroxy-hexa-decanoyl-ACP → 14-methyl-trans-hexa-dec-2-enoyl-ACP + H2O in the cytosol. 14-methyl-3-hydroxy-hexa-decanoyl-ACP hydro-lyase (EC 4.2.1.59), no gene assigned.
- 14-methyl-trans-hexa-dec-2-enoyl-ACP + H+ + NADH → 14-methyl-hexa-decanoyl-ACP + NAD+ in the cytosol. 14-methyl-trans-hexa-dec-2-enoyl-ACPNAD+ oxidoreductase (A-specific) (EC 1.3.1.9), encoded by SAE_RS07040.
- 10-methyl-trans-undec-2-enoyl-ACP + H+ + NADH → 10-methyl-undecanoyl-ACP + NAD+ in the cytosol. 10-methyl-trans-undec-2-enoyl-ACPNAD+ oxidoreductase (A-specific) (EC 1.3.1.9), encoded by SAE_RS07040.
- 10-methyl-undecanoyl-ACP + H+ + Malonyl-[acyl-carrier protein] → 12-methyl-3-oxo-tridecanoyl-ACP + acyl carrier protein + CO2 in the cytosol. 10-methyl-undecanoyl-ACPmalonyl-[acyl-carrier-protein] C-acyltransferase (decarboxylating) (EC 2.3.1.41), encoded by SAE_RS18800 and (SAE_RS07045 or SAE_RS18775).
- 12-methyl-3-oxo-tridecanoyl-ACP + H+ + NADPH ⇌ 12-methyl-3-hydroxy-tridecanoyl-ACP + NADP+ in the cytosol. 12-methyl-3-oxo-tridecanoyl-ACPNADP+ oxidoreductase (EC 1.1.1.100), encoded by SAE_RS18780.
- 12-methyl-trans-tridec-2-enoyl-ACP + H+ + NADH → 12-methyl-tridecanoyl-ACP + NAD+ in the cytosol. 12-methyl-trans-tridec-2-enoyl-ACPNAD+ oxidoreductase (A-specific) (EC 1.3.1.9), encoded by SAE_RS07040.
- 12-methyl-tridecanoyl-ACP + H+ + Malonyl-[acyl-carrier protein] → 14-methyl-3-oxo-pentadecanoyl-ACP + acyl carrier protein + CO2 in the cytosol. 12-methyl-tridecanoyl-ACPmalonyl-[acyl-carrier-protein] C-acyltransferase (decarboxylating) (EC 2.3.1.41), encoded by (SAE_RS07045 or SAE_RS18775) and SAE_RS18800.
- 14-methyl-3-oxo-pentadecanoyl-ACP + H+ + NADPH ⇌ 14-methyl-3-hydroxy-pentadecanoyl-ACP + NADP+ in the cytosol. 14-methyl-3-oxo-pentadecanoyl-ACPNADP+ oxidoreductase (EC 1.1.1.100), encoded by SAE_RS18780.
- 14-methyl-trans-pentadec-2-enoyl-ACP + H+ + NADH → 14-methyl-pentadecanoyl-ACP + NAD+ in the cytosol. 14-methyl-trans-pentadec-2-enoyl-ACPNAD+ oxidoreductase (A-specific) (EC 1.3.1.9), encoded by SAE_RS07040.
- 4-methyl-trans-pent-2-enoyl-ACP + H+ + NADH → 4-methyl-pentanoyl-ACP + NAD+ in the cytosol. 4-methyl-trans-pent-2-enoyl-ACPNAD+ oxidoreductase (A-specific) (EC 1.3.1.9), encoded by SAE_RS07040.
- 4-methyl-pentanoyl-ACP + H+ + Malonyl-[acyl-carrier protein] → 6-methyl-3-oxo-heptanoyl-ACP + acyl carrier protein + CO2 in the cytosol. 4-methyl-pentanoyl-ACPmalonyl-[acyl-carrier-protein] C-acyltransferase (decarboxylating) (EC 2.3.1.41), encoded by SAE_RS18800 and (SAE_RS07045 or SAE_RS18775).
- 6-methyl-3-oxo-heptanoyl-ACP + H+ + NADPH ⇌ 6-methyl-3-hydroxy-heptanoyl-ACP + NADP+ in the cytosol. 6-methyl-3-oxo-heptanoyl-ACPNADP+ oxidoreductase (EC 1.1.1.100), encoded by SAE_RS18780.
- 6-methyl-trans-hept-2-enoyl-ACP + H+ + NADH → 6-methyl-heptanoyl-ACP + NAD+ in the cytosol. 6-methyl-trans-hept-2-enoyl-ACPNAD+ oxidoreductase (A-specific) (EC 1.3.1.9), encoded by SAE_RS07040.
- 6-methyl-heptanoyl-ACP + H+ + Malonyl-[acyl-carrier protein] → 8-methyl-3-oxo-nonanoyl-ACP + acyl carrier protein + CO2 in the cytosol. 6-methyl-heptanoyl-ACPmalonyl-[acyl-carrier-protein] C-acyltransferase (decarboxylating) (EC 2.3.1.41), encoded by (SAE_RS07045 or SAE_RS18775) and SAE_RS18800.
- 8-methyl-3-oxo-nonanoyl-ACP + H+ + NADPH ⇌ 8-methyl-3-hydroxy-nonanoyl-ACP + NADP+ in the cytosol. 8-methyl-3-oxo-nonanoyl-ACPNADP+ oxidoreductase (EC 1.1.1.100), encoded by SAE_RS18780.
- 8-methyl-trans-non-2-enoyl-ACP + H+ + NADH → 8-methyl-nonanoyl-ACP + NAD+ in the cytosol. 8-methyl-trans-non-2-enoyl-ACPNAD+ oxidoreductase (A-specific) (EC 1.3.1.9), encoded by SAE_RS07040.
- 8-methyl-nonanoyl-ACP + H+ + Malonyl-[acyl-carrier protein] → 10-methyl-3-oxo-undecanoyl-ACP + acyl carrier protein + CO2 in the cytosol. 8-methyl-nonanoyl-ACPmalonyl-[acyl-carrier-protein] C-acyltransferase (decarboxylating) (EC 2.3.1.41), encoded by SAE_RS18800 and (SAE_RS07045 or SAE_RS18775).
- 10-methyl-3-oxo-undecanoyl-ACP + H+ + NADPH ⇌ 10-methyl-3-hydroxy-undecanoyl-ACP + NADP+ in the cytosol. 10-methyl-3-oxo-undecanoyl-ACPNADP+ oxidoreductase (EC 1.1.1.100), encoded by SAE_RS18780.
- ATP + CoA + tetradecanoate (n-C14:0) → AMP + Diphosphate + Tetradecanoyl-CoA (n-C14:0CoA) in the cytosol. Fatty-Acid- Coenzyme A Ligase (Tetradecanoate) (EC 6.2.1.3), encoded by SAE_RS07855.
- ATP + CoA + Hexadecanoate (n-C16:0) → AMP + Palmitoyl-CoA (n-C16:0CoA) + Diphosphate in the cytosol. C160 Fatty Acid Activation (EC 6.2.1.3), encoded by SAE_RS07855.
- ATP + CoA + Hexadecenoate (n-C16:1) ⇌ AMP + Hexadecenoyl-CoA (n-C16:1CoA) + Diphosphate in the cytosol. Fatty-Acid- Coenzyme A Ligase (Hexadecenoate), encoded by SAE_RS07855.
- ATP + CoA + octadecanoate (n-C18:0) → AMP + Diphosphate + Stearoyl-CoA (n-C18:0CoA) in the cytosol. C180 Fatty Acid Activation (EC 6.2.1.3), encoded by SAE_RS07855.
- ATP + CoA + octadecenoate (n-C18:1) → AMP + Octadecenoyl-CoA (n-C18:1CoA) + Diphosphate in the cytosol. C181 Fatty Acid Activation (EC 6.2.1.3), encoded by SAE_RS07855.
- ATP + CoA + Fatty acid (Anteiso-C15:0) ⇌ fa4coa,Anteiso-C15:0 CoA Anteisopentadecanoyl-CoA + AMP + Diphosphate in the cytosol. fatty-acid--CoA ligase (ANTEISO15) (EC 6.2.1.3), encoded by SAE_RS07855.
- ATP + CoA + Fatty acid (Anteiso-C17:0) ⇌ fa12coa,Anteiso-C17:0 CoA Anteisoheptadecanoyl-CoA + AMP + Diphosphate in the cytosol. fatty-acid--CoA ligase (ANTEISO17) (EC 6.2.1.3), encoded by SAE_RS07855.
- ATP + CoA + Fatty acid (Iso-C14:0) ⇌ AMP + fa1coa,Iso-C14:0 CoA Isotetradecanoyl-CoA + Diphosphate in the cytosol. fatty-acid--CoA ligase (ISO14) (EC 6.2.1.3), encoded by SAE_RS07855.
- ATP + CoA + Fatty acid (Iso-C15:0) ⇌ AMP + fa3coa,Iso-C15:0 CoA Isopentadecanoyl-CoA + Diphosphate in the cytosol. fatty-acid--CoA ligase (ISO15) (EC 6.2.1.3), encoded by SAE_RS07855.
- ATP + CoA + Fatty acid (iso-C16:0) ⇌ AMP + fa6coa,Iso-C16:0 CoA Isohexadecanoyl-CoA + Diphosphate in the cytosol. fatty-acid--CoA ligase (ISO16) (EC 6.2.1.3), encoded by SAE_RS07855.
- ATP + CoA + Fatty acid (Iso-C17:0) ⇌ AMP + fa11coa, Iso-C17:0 CoA Isoheptadecanoyl-CoA + Diphosphate in the cytosol. fatty-acid--CoA ligase (ISO17) (EC 6.2.1.3), encoded by SAE_RS07855.
- Acetyl-ACP + H+ + Malonyl-[acyl-carrier protein] → acyl carrier protein + Acetoacetyl-ACP + CO2 in the cytosol. beta-ketoacyl-ACP synthase (EC 2.3.1.41), encoded by SAE_RS18800 and (SAE_RS18775 or SAE_RS07045).
- Acetoacetyl-ACP + H+ + NADPH ⇌ (3R)-3-Hydroxyacyl-[acyl-carrier protein] + NADP+ in the cytosol. 3-oxoacyl-[acyl-carrier-protein] reductase (n-C4:0) (EC 1.1.1.100), encoded by SAE_RS18780.
- (3R)-3-Hydroxyacyl-[acyl-carrier protein] → But-2-enoyl-[acyl-carrier protein] + H2O in the cytosol. 3-hydroxyacyl-[acyl-carrier-protein] dehydratase (n-C4:0) (EC 4.2.1.59), no gene assigned.
- But-2-enoyl-[acyl-carrier protein] + H+ + NADH → Butyryl-ACP (n-C4:0ACP) + NAD+ in the cytosol. enoyl-[acyl-carrier-protein] reductase (NADH) (n-C4:0) (EC 1.3.1.9), encoded by SAE_RS07040.
- Butyryl-ACP (n-C4:0ACP) + H+ + Malonyl-[acyl-carrier protein] → 3-Oxohexanoyl-[acyl-carrier protein] + acyl carrier protein + CO2 in the cytosol. 3-oxoacyl-[acyl-carrier-protein] synthase (n-C6:0) (EC 2.3.1.41), encoded by SAE_RS18800 and (SAE_RS07045 or SAE_RS18775).
- 3-Oxohexanoyl-[acyl-carrier protein] + H+ + NADPH ⇌ (R)-3-Hydroxyhexanoyl-[acyl-carrier protein] + NADP+ in the cytosol. 3-oxoacyl-[acyl-carrier-protein] reductase (n-C6:0) (EC 1.1.1.100), encoded by SAE_RS18780.
- (R)-3-Hydroxyhexanoyl-[acyl-carrier protein] → H2O + trans-Hex-2-enoyl-[acyl-carrier protein] in the cytosol. 3-hydroxyacyl-[acyl-carrier-protein] dehydratase (n-C6:0) (EC 4.2.1.59), no gene assigned.
- H+ + NADH + trans-Hex-2-enoyl-[acyl-carrier protein] → Hexanoyl-ACP (n-C6:0ACP) + NAD+ in the cytosol. enoyl-[acyl-carrier-protein] reductase (NADH) (n-C6:0) (EC 1.3.1.9), encoded by SAE_RS07040.
- H+ + Hexanoyl-ACP (n-C6:0ACP) + Malonyl-[acyl-carrier protein] → 3-Oxooctanoyl-[acyl-carrier protein] + acyl carrier protein + CO2 in the cytosol. 3-oxoacyl-[acyl-carrier-protein] synthase (n-C8:0) (EC 2.3.1.41), encoded by (SAE_RS07045 or SAE_RS18775) and SAE_RS18800.
- 3-Oxooctanoyl-[acyl-carrier protein] + H+ + NADPH ⇌ (R)-3-Hydroxyoctanoyl-[acyl-carrier protein] + NADP+ in the cytosol. 3-oxoacyl-[acyl-carrier-protein] reductase (n-C8:0) (EC 1.1.1.100), encoded by SAE_RS18780.
- (R)-3-Hydroxyoctanoyl-[acyl-carrier protein] → H2O + trans-Oct-2-enoyl-[acyl-carrier protein] in the cytosol. 3-hydroxyacyl-[acyl-carrier-protein] dehydratase (n-C8:0) (EC 4.2.1.59), no gene assigned.
- H+ + NADH + trans-Oct-2-enoyl-[acyl-carrier protein] → NAD+ + Octanoyl-ACP (n-C8:0ACP) in the cytosol. enoyl-[acyl-carrier-protein] reductase (NADH) (n-C8:0) (EC 1.3.1.9), encoded by SAE_RS07040.
- H+ + Malonyl-[acyl-carrier protein] + Octanoyl-ACP (n-C8:0ACP) → 3-Oxodecanoyl-[acyl-carrier protein] + acyl carrier protein + CO2 in the cytosol. 3-oxoacyl-[acyl-carrier-protein] synthase (n-C10:0) (EC 2.3.1.41), encoded by (SAE_RS07045 or SAE_RS18775) and SAE_RS18800.
- 3-Oxodecanoyl-[acyl-carrier protein] + H+ + NADPH ⇌ (R)-3-Hydroxydecanoyl-[acyl-carrier protein] + NADP+ in the cytosol. 3-oxoacyl-[acyl-carrier-protein] reductase (n-C10:0) (EC 1.1.1.100), encoded by SAE_RS18780.
- (R)-3-Hydroxydecanoyl-[acyl-carrier protein] → H2O + trans-Dec-2-enoyl-[acyl-carrier protein] in the cytosol. 3-hydroxyacyl-[acyl-carrier-protein] dehydratase (n-C10:0) (EC 4.2.1.59), no gene assigned.
- H+ + NADH + trans-Dec-2-enoyl-[acyl-carrier protein] → Decanoyl-ACP (n-C10:0ACP) + NAD+ in the cytosol. enoyl-[acyl-carrier-protein] reductase (NADH) (n-C10:0) (EC 1.3.1.9), encoded by SAE_RS07040.
- Decanoyl-ACP (n-C10:0ACP) + H+ + Malonyl-[acyl-carrier protein] → 3-Oxododecanoyl-[acyl-carrier protein] + acyl carrier protein + CO2 in the cytosol. 3-oxoacyl-[acyl-carrier-protein] synthase (n-C12:0) (EC 2.3.1.41), encoded by SAE_RS18800 and (SAE_RS07045 or SAE_RS18775).
- 3-Oxododecanoyl-[acyl-carrier protein] + H+ + NADPH ⇌ (R)-3-Hydroxydodecanoyl-[acyl-carrier protein] + NADP+ in the cytosol. 3-oxoacyl-[acyl-carrier-protein] reductase (n-C12:0) (EC 1.1.1.100), encoded by SAE_RS18780.
- (R)-3-Hydroxydodecanoyl-[acyl-carrier protein] → H2O + trans-Dodec-2-enoyl-[acyl-carrier protein] in the cytosol. 3-hydroxyacyl-[acyl-carrier-protein] dehydratase (n-C12:0) (EC 4.2.1.59), no gene assigned.
- H+ + NADH + trans-Dodec-2-enoyl-[acyl-carrier protein] → Dodecanoyl-ACP (n-C12:0ACP) + NAD+ in the cytosol. enoyl-[acyl-carrier-protein] reductase (NADH) (n-C12:0) (EC 1.3.1.9), encoded by SAE_RS07040.
- Dodecanoyl-ACP (n-C12:0ACP) + H+ + Malonyl-[acyl-carrier protein] → 3-Oxotetradecanoyl-[acyl-carrier protein] + acyl carrier protein + CO2 in the cytosol. 3-oxoacyl-[acyl-carrier-protein] synthase (n-C14:0) (EC 2.3.1.41), encoded by (SAE_RS07045 or SAE_RS18775) and SAE_RS18800.
- 3-Oxotetradecanoyl-[acyl-carrier protein] + H+ + NADPH ⇌ (R)-3-Hydroxytetradecanoyl-[acyl-carrier protein] + NADP+ in the cytosol. 3-oxoacyl-[acyl-carrier-protein] reductase (n-C14:0) (EC 1.1.1.100), encoded by SAE_RS18780.
- (R)-3-Hydroxytetradecanoyl-[acyl-carrier protein] → H2O + trans-Tetradec-2-enoyl-[acyl-carrier protein] in the cytosol. 3-hydroxyacyl-[acyl-carrier-protein] dehydratase (n-C14:0) (EC 4.2.1.59), no gene assigned.
- H+ + NADH + trans-Tetradec-2-enoyl-[acyl-carrier protein] → Myristoyl-ACP (n-C14:0ACP) + NAD+ in the cytosol. enoyl-[acyl-carrier-protein] reductase (NADH) (n-C14:0) (EC 1.3.1.9), encoded by SAE_RS07040.
- H+ + Malonyl-[acyl-carrier protein] + Myristoyl-ACP (n-C14:0ACP) → 3-Oxohexadecanoyl-[acyl-carrier protein] + acyl carrier protein + CO2 in the cytosol. 3-oxoacyl-[acyl-carrier-protein] synthase (n-C16:0) (EC 2.3.1.41), encoded by (SAE_RS18775 or SAE_RS07045) and SAE_RS18800.
- 3-Oxohexadecanoyl-[acyl-carrier protein] + H+ + NADPH ⇌ R-3-hydroxypalmitoyl-[acyl-carrier protein] + NADP+ in the cytosol. 3-oxoacyl-[acyl-carrier-protein] reductase (n-C16:0) (EC 1.1.1.100), encoded by SAE_RS18780.
- R-3-hydroxypalmitoyl-[acyl-carrier protein] → H2O + trans-Hexadec-2-enoyl-[acyl-carrier protein] in the cytosol. 3-hydroxyacyl-[acyl-carrier-protein] dehydratase (n-C16:0) (EC 4.2.1.59), no gene assigned.
- H+ + NADH + trans-Hexadec-2-enoyl-[acyl-carrier protein] → NAD+ + Palmitoyl-ACP (n-C16:0ACP) in the cytosol. enoyl-[acyl-carrier-protein] reductase (NADH) (n-C16:0) (EC 1.3.1.9), encoded by SAE_RS07040.
- H+ + Malonyl-[acyl-carrier protein] + Palmitoyl-ACP (n-C16:0ACP) → 3-Oxooctadecanoyl-[acyl-carrier protein] + acyl carrier protein + CO2 in the cytosol. 3-oxoacyl-[acyl-carrier-protein] synthase (n-C18:0) (EC 2.3.1.41), encoded by SAE_RS18800 and (SAE_RS07045 or SAE_RS18775).
- 3-Oxooctadecanoyl-[acyl-carrier protein] + H+ + NADPH ⇌ (R)-3-Hydroxyoctadecanoyl-[acyl-carrier protein] + NADP+ in the cytosol. 3-oxoacyl-[acyl-carrier-protein] reductase (n-C18:0) (EC 1.1.1.100), encoded by SAE_RS18780.
- (R)-3-Hydroxyoctadecanoyl-[acyl-carrier protein] → H2O + trans-octadec-2-enoyl-[acyl-carrier protein] in the cytosol. 3-hydroxyacyl-[acyl-carrier-protein] dehydratase (n-C18:0) (EC 4.2.1.59), no gene assigned.
- H+ + NADH + trans-octadec-2-enoyl-[acyl-carrier protein] → NAD+ + Octadecanoyl-ACP (n-C18:0ACP) in the cytosol. enoyl-[acyl-carrier-protein] reductase (NADH) (n-C18:0) (EC 1.3.1.9), encoded by SAE_RS07040.

Genes: SAE_RS18780, SAE_RS07045, SAE_RS18775, SAE_RS18800, SAE_RS07040, SAE_RS07855